Escherichia_coli_O157:H7_str._Sakai_Metacyc (JunGeng/Microbiota-D3): D-galactarate degradation I
Organism: Escherichia coli O157:H7 str. Sakai
4 reactions and 5 genes.

1. galactarate dehydratase;D-galactarate dehydratase (GALACTARDEHYDRA-RXN), EC 4.2.1.42
   D-galactarate -> 5-dehydro-4-deoxy-D-glucarate + H2O  (system)
   Genes: garD

2. alpha-dehydro-beta-deoxy-D-glucarate aldolase (KDGALDOL-RXN), EC 4.1.2.20
   5-dehydro-4-deoxy-D-glucarate <-> pyruvate + tartronate semialdehyde  (system)
   Genes: garL

3. tartronate semialdehyde reductase (TSA-REDUCT-RXN), EC 1.1.1.60
   NADH-P-OR-NOP + H+ + tartronate semialdehyde -> (R)-glycerate + NAD(P)+  (system)
   Genes: garR

4. glycerate 2-kinase (GKI-RXN), EC 2.7.1.165
   ATP + (R)-glycerate -> 2-phospho-D-glycerate + ADP + H+  (system)
   Genes: glxK or garK